One subsystem of EMBL GEMs Bacteroides uniformis ATCC 8492, a genome-scale metabolic model of Bacteroides uniformis ATCC 8492: 105 reactions and 22 genes.
The model file names no subsystems; reactions are grouped by the subsystem or pathway that their identifiers have in BiGG, VMH, KEGG or MetaCyc, so a group may be only a fragment of its pathway.

reaction | equation | compartment | EC | gene rule | PMID
1,2 diacylglycerol transport via flipping (periplasm to cytoplasm, n-C12:0) | 1,2-Diacyl-sn-glycerol (didodecanoyl, n-C12:0) [periplasm] -> 1,2-Diacyl-sn-glycerol (didodecanoyl, n-C12:0) [cytosol] | several | - | - | -
1,2 diacylglycerol transport via flipping (periplasm to cytoplasm, n-C14:0) | 1,2-Diacyl-sn-glycerol (ditetradecanoyl, n-C14:0) [periplasm] -> 1,2-Diacyl-sn-glycerol (ditetradecanoyl, n-C14:0) [cytosol] | several | - | - | -
1,2 diacylglycerol transport via flipping (periplasm to cytoplasm, n-C14:1) | 1,2-Diacyl-sn-glycerol (ditetradec-7-enoyl, n-C14:1) [periplasm] -> 1,2-Diacyl-sn-glycerol (ditetradec-7-enoyl, n-C14:1) [cytosol] | several | - | - | -
1,2 diacylglycerol transport via flipping (periplasm to cytoplasm, n-C16:0) | 1,2-Diacyl-sn-glycerol (dihexadecanoyl, n-C16:0) [periplasm] -> 1,2-Diacyl-sn-glycerol (dihexadecanoyl, n-C16:0) [cytosol] | several | - | - | -
1,2 diacylglycerol transport via flipping (periplasm to cytoplasm, n-C16:1) | 1,2-Diacyl-sn-glycerol (dihexadec-9-enoyl, n-C16:1) [periplasm] -> 1,2-Diacyl-sn-glycerol (dihexadec-9-enoyl, n-C16:1) [cytosol] | several | - | - | -
1,2 diacylglycerol transport via flipping (periplasm to cytoplasm, n-C18:0) | 1,2-Diacyl-sn-glycerol (dioctadecanoyl, n-C18:0) [periplasm] -> 1,2-Diacyl-sn-glycerol (dioctadecanoyl, n-C18:0) [cytosol] | several | - | - | -
1,2 diacylglycerol transport via flipping (periplasm to cytoplasm, n-C18:1) | 1,2-Diacyl-sn-glycerol (dioctadec-11-enoyl, n-C18:1) [periplasm] -> 1,2-Diacyl-sn-glycerol (dioctadec-11-enoyl, n-C18:1) [cytosol] | several | - | - | -
2-Acyl-sn-glycero-3-phosphoethanolamine (n-C12:0) transporter via facilitated diffusion (periplasm) | 2-Acyl-sn-glycero-3-phosphoethanolamine (n-C12:0) [periplasm] -> 2-Acyl-sn-glycero-3-phosphoethanolamine (n-C12:0) [cytosol] | several | - | - | -
2-Acyl-sn-glycero-3-phosphoethanolamine (n-C14:0) transporter via facilitated diffusion (periplasm) | 2-Acyl-sn-glycero-3-phosphoethanolamine (n-C14:0) [periplasm] -> 2-Acyl-sn-glycero-3-phosphoethanolamine (n-C14:0) [cytosol] | several | - | - | -
2-Acyl-sn-glycero-3-phosphoethanolamine (n-C14:1) transporter via facilitated diffusion (periplasm) | 2-Acyl-sn-glycero-3-phosphoethanolamine (n-C14:1) [periplasm] -> 2-Acyl-sn-glycero-3-phosphoethanolamine (n-C14:1) [cytosol] | several | - | - | -
2-Acyl-sn-glycero-3-phosphoethanolamine (n-C18:0) transporter via facilitated diffusion (periplasm) | 2-Acyl-sn-glycero-3-phosphoethanolamine (n-C18:0) [periplasm] -> 2-Acyl-sn-glycero-3-phosphoethanolamine (n-C18:0) [cytosol] | several | - | - | -
2-Acyl-sn-glycero-3-phosphoglycerol (n-C12:0) transporter via facilitated diffusion (periplasm) | 2-Acyl-sn-glycero-3-phosphoglycerol (n-C12:0) [periplasm] -> 2-Acyl-sn-glycero-3-phosphoglycerol (n-C12:0) [cytosol] | several | - | - | -
2-Acyl-sn-glycero-3-phosphoglycerol (n-C14:0) transporter via facilitated diffusion (periplasm) | 2-Acyl-sn-glycero-3-phosphoglycerol (n-C14:0) [periplasm] -> 2-Acyl-sn-glycero-3-phosphoglycerol (n-C14:0) [cytosol] | several | - | - | -
2-Acyl-sn-glycero-3-phosphoglycerol (n-C14:1) transporter via facilitated diffusion (periplasm) | 2-Acyl-sn-glycero-3-phosphoglycerol (n-C14:1) [periplasm] -> 2-Acyl-sn-glycero-3-phosphoglycerol (n-C14:1) [cytosol] | several | - | - | -
2-Acyl-sn-glycero-3-phosphoglycerol (n-C16:0) transporter via facilitated diffusion (periplasm) | 2-Acyl-sn-glycero-3-phosphoglycerol (n-C16:0) [periplasm] -> 2-Acyl-sn-glycero-3-phosphoglycerol (n-C16:0) [cytosol] | several | - | - | -
2-Acyl-sn-glycero-3-phosphoglycerol (n-C16:1) transporter via facilitated diffusion (periplasm) | 2-Acyl-sn-glycero-3-phosphoglycerol (n-C16:1) [periplasm] -> 2-Acyl-sn-glycero-3-phosphoglycerol (n-C16:1) [cytosol] | several | - | - | -
2-Acyl-sn-glycero-3-phosphoglycerol (n-C18:0) transporter via facilitated diffusion (periplasm) | 2-Acyl-sn-glycero-3-phosphoglycerol (n-C18:0) [periplasm] -> 2-Acyl-sn-glycero-3-phosphoglycerol (n-C18:0) [cytosol] | several | - | - | -
2-Acyl-sn-glycero-3-phosphoglycerol (n-C18:1) transporter via facilitated diffusion (periplasm) | 2-Acyl-sn-glycero-3-phosphoglycerol (n-C18:1) [periplasm] -> 2-Acyl-sn-glycero-3-phosphoglycerol (n-C18:1) [cytosol] | several | - | - | -
4 hydroxyphenylacetate transport in via proton symport periplasm | H+ [periplasm] + 4-Hydroxyphenylacetate [periplasm] -> H+ [cytosol] + 4-Hydroxyphenylacetate [cytosol] | several | - | - | -
Na+/Acetate symport (periplasm) | Acetate [periplasm] + Sodium [periplasm] <-> Acetate [cytosol] + Sodium [cytosol] | several | - | - | -
Adenosine transport in via proton symport (periplasm) | Adenosine [periplasm] + H+ [periplasm] <-> Adenosine [cytosol] + H+ [cytosol] | several | - | QWU49_RS18405 [WP_005826918_1] | -
D-alanyl-D-alanine (DalaDala) transport via ABC system (periplasm) | ATP [cytosol] + H2O [cytosol] + D-Alanyl-D-alanine [periplasm] -> ADP [cytosol] + D-Alanyl-D-alanine [cytosol] + H+ [cytosol] + Phosphate [cytosol] | several | - | - | -
L-arabinose transport via proton antiport (periplasm) | L-Arabinose [cytosol] + H+ [periplasm] -> H+ [cytosol] + L-Arabinose [periplasm] | several | - | araJ [WP_005828346_1] | -
Arginine/agmatine antiport (periplasm) | Agmatine [cytosol] + L-Arginine [periplasm] <-> L-Arginine [cytosol] + Agmatine [periplasm] | several | - | - | -
L-asparagine reversible transport via proton symport (periplasm) | L-Asparagine [periplasm] + H+ [periplasm] <-> L-Asparagine [cytosol] + H+ [cytosol] | several | - | - | -
L-asparate transport via proton symport (3 H) (periplasm) | L-Aspartate [periplasm] + 3 H+ [periplasm] -> L-Aspartate [cytosol] + 3 H+ [cytosol] | several | - | QWU49_RS06950 [WP_005828611_1] | -
Butyrate transport via proton symport, reversible (periplasm) | Butyrate (n-C4:0) [periplasm] + H+ [periplasm] <-> Butyrate (n-C4:0) [cytosol] + H+ [cytosol] | several | - | - | -
CO2 transporter via diffusion (periplasm) | CO2 [periplasm] <-> CO2 [cytosol] | several | - | none (spontaneous) | -
L-cysteine export via facilitated transport | L-Cysteine [cytosol] -> L-Cysteine [periplasm] | several | - | QWU49_RS04790 [WP_034525442_1] | -
Cytidine transport in via proton symport (periplasm) | Cytidine [periplasm] + H+ [periplasm] <-> Cytidine [cytosol] + H+ [cytosol] | several | - | QWU49_RS18405 [WP_005826918_1] | -
Deoxyadenosine transport in via proton symport (periplasm) | Deoxyadenosine [periplasm] + H+ [periplasm] -> Deoxyadenosine [cytosol] + H+ [cytosol] | several | - | QWU49_RS18405 [WP_005826918_1] | -
D-arabinose transport via proton antiport (periplasm) | H+ [periplasm] + D Arabinose [cytosol] -> H+ [cytosol] + D Arabinose [periplasm] | several | - | QWU49_RS04830 [WP_005824684_1] or araJ [WP_005828346_1] | -
Deoxycytidine transport in via proton symport (periplasm) | Deoxycytidine [periplasm] + H+ [periplasm] -> Deoxycytidine [cytosol] + H+ [cytosol] | several | - | QWU49_RS18405 [WP_005826918_1] | -
Deoxyguanosine transport in via proton symport (periplasm) | Deoxyguanosine [periplasm] + H+ [periplasm] -> Deoxyguanosine [cytosol] + H+ [cytosol] | several | - | QWU49_RS18405 [WP_005826918_1] | -
Deoxyinosine transport in via proton symport (periplasm) | Deoxyinosine [periplasm] + H+ [periplasm] -> Deoxyinosine [cytosol] + H+ [cytosol] | several | - | QWU49_RS18405 [WP_005826918_1] | -
Deoxyuridine transport in via proton symport (periplasm) | Deoxyuridine [periplasm] + H+ [periplasm] -> Deoxyuridine [cytosol] + H+ [cytosol] | several | - | QWU49_RS18405 [WP_005826918_1] | -
Ethanol reversible transport via diffusion (periplasm) | Ethanol [periplasm] <-> Ethanol [cytosol] | several | - | none (spontaneous) | -
Fatty-acid--CoA ligase (isovalerate transport via vectoral Co-A coupling) | ATP [cytosol] + Coenzyme A [cytosol] + H+ [periplasm] + 3-Methylbutanoic acid [periplasm] -> AMP [cytosol] + H+ [cytosol] + Diphosphate [cytosol] + Isovaleryl-CoA [cytosol] | several | - | - | -
Enterochelin transport2 via ABC system periplasm | ATP [cytosol] + Enterochelin [cytosol] + H2O [cytosol] -> ADP [cytosol] + H+ [cytosol] + Phosphate [cytosol] + Enterochelin [periplasm] | several | - | QWU49_RS08405 [WP_034525326_1] | -
L-fucose transport via proton symport (periplasm) | L-Fucose [periplasm] + H+ [periplasm] <-> L-Fucose [cytosol] + H+ [cytosol] | several | - | fucP [WP_005824680_1] | -
Fumarate transport via proton symport (3 H) (periplasm) | Fumarate [periplasm] + 3 H+ [periplasm] -> Fumarate [cytosol] + 3 H+ [cytosol] | several | - | QWU49_RS06950 [WP_005828611_1] | -
Succinate:fumarate antiporter (periplasm) | Succinate [cytosol] + Fumarate [periplasm] <-> Fumarate [cytosol] + Succinate [periplasm] | several | - | QWU49_RS06950 [WP_005828611_1] | -
Succintate transport via proton symport (3 H) (periplasm) | 3 H+ [periplasm] + Succinate [periplasm] -> 3 H+ [cytosol] + Succinate [cytosol] | several | - | QWU49_RS06950 [WP_005828611_1] | -
D-galacturonate transport via proton symport, reversible (periplasm) | D-Galacturonate [periplasm] + H+ [periplasm] <-> D-Galacturonate [cytosol] + H+ [cytosol] | several | - | QWU49_RS10300 [WP_005826377_1] or QWU49_RS08180 [WP_009037147_1] | -
D-glucuronate transport via proton symport, reversible (periplasm) | D-Glucuronate [periplasm] + H+ [periplasm] <-> D-Glucuronate [cytosol] + H+ [cytosol] | several | - | QWU49_RS10300 [WP_005826377_1] or QWU49_RS08180 [WP_009037147_1] | -
4-aminobutyrate/glutamate antiport (periplasm) | 4-Aminobutanoate [cytosol] + L-Glutamate [periplasm] <-> L-Glutamate [cytosol] + 4-Aminobutanoate [periplasm] | several | - | gadC [WP_005831203_1] | -
Glycerol transport via channel (periplasm) | Glycerol [cytosol] <-> Glycerol [periplasm] | several | - | none (spontaneous) | -
Guanosine transport in via proton symport (periplasm) | Guanosine [periplasm] + H+ [periplasm] -> Guanosine [cytosol] + H+ [cytosol] | several | - | QWU49_RS18405 [WP_005826918_1] | -
Guanine transport in via proton symport (periplasm) | Guanine [periplasm] + H+ [periplasm] -> Guanine [cytosol] + H+ [cytosol] | several | - | - | -
H2O transport via diffusion (periplasm) | H2O [periplasm] <-> H2O [cytosol] | several | - | QWU49_RS05390 [WP_085931073_1] (can also be spontaneous) | -
Hydrogen transport diffusion (periplasm) | H2 [periplasm] <-> H2 [cytosol] | several | - | none (spontaneous) | -
L-isoleucine transport via ABC system (periplasm) | ATP [cytosol] + H2O [cytosol] + L-Isoleucine [periplasm] -> ADP [cytosol] + H+ [cytosol] + L-Isoleucine [cytosol] + Phosphate [cytosol] | several | - | - | -
Na+/myo-inositol symporter (periplasm) | Myo-Inositol [periplasm] + Sodium [periplasm] -> Myo-Inositol [cytosol] + Sodium [cytosol] | several | - | QWU49_RS11480 [WP_005826581_1] | -
Inosine transport in via proton symport (periplasm) | H+ [periplasm] + Inosine [periplasm] <-> H+ [cytosol] + Inosine [cytosol] | several | - | QWU49_RS18405 [WP_005826918_1] | -
KDO(2)-lipid IV A transport via ABC system (periplasm) | ATP [cytosol] + H2O [cytosol] + KDO(2)-lipid IV(A) [cytosol] -> ADP [cytosol] + H+ [cytosol] + Phosphate [cytosol] + KDO(2)-lipid IV(A) [periplasm] | several | - | QWU49_RS05730 [WP_005825904_1] or QWU49_RS08405 [WP_034525326_1] | -
Lactose transport via proton aniport (periplasm) | Lactose [cytosol] + H+ [periplasm] -> H+ [cytosol] + Lactose [periplasm] | several | - | araJ [WP_005828346_1] | -
L-Lyxose transport via proton symport (periplasm) | H+ [periplasm] + L-Lyxose [periplasm] -> H+ [cytosol] + L-Lyxose [cytosol] | several | - | QWU49_RS02255 [WP_005825105_1] | -
Malate transport via proton symport (3 H) (periplasm) | 3 H+ [periplasm] + L-Malate [periplasm] -> 3 H+ [cytosol] + L-Malate [cytosol] | several | - | QWU49_RS06950 [WP_005828611_1] | -
Methanol reversible transport via diffusion (periplasm) | Methanol [periplasm] <-> Methanol [cytosol] | several | - | none (spontaneous) | -
Nickel transport out via antiport (periplasm) | Nickel [cytosol] + H+ [periplasm] + Potassium [periplasm] -> H+ [cytosol] + Potassium [cytosol] + Nickel [periplasm] | several | - | - | -
Nitrate transport in via proton symport (periplasm) | H+ [periplasm] + Nitrate [periplasm] -> H+ [cytosol] + Nitrate [cytosol] | several | - | - | -
Phosphatidate transport via ABC system (n-C12:0, periplasm) | ATP [cytosol] + H2O [cytosol] + 1,2-didodecanoyl-sn-glycerol 3-phosphate [cytosol] -> ADP [cytosol] + H+ [cytosol] + Phosphate [cytosol] + 1,2-didodecanoyl-sn-glycerol 3-phosphate [periplasm] | several | - | QWU49_RS05730 [WP_005825904_1] or QWU49_RS08405 [WP_034525326_1] | -
Phosphatidate transport via ABC system (n-C14:0, periplasm) | ATP [cytosol] + H2O [cytosol] + 1,2-ditetradecanoyl-sn-glycerol 3-phosphate [cytosol] -> ADP [cytosol] + H+ [cytosol] + Phosphate [cytosol] + 1,2-ditetradecanoyl-sn-glycerol 3-phosphate [periplasm] | several | - | QWU49_RS05730 [WP_005825904_1] or QWU49_RS08405 [WP_034525326_1] | -
Phosphatidate transport via ABC system (n-C16:1, periplasm) | ATP [cytosol] + H2O [cytosol] + 1,2-dihexadec-9-enoyl-sn-glycerol 3-phosphate [cytosol] -> ADP [cytosol] + H+ [cytosol] + Phosphate [cytosol] + 1,2-dihexadec-9-enoyl-sn-glycerol 3-phosphate [periplasm] | several | - | QWU49_RS05730 [WP_005825904_1] or QWU49_RS08405 [WP_034525326_1] | -
Phosphatidate transport via ABC system (n-C18:0, periplasm) | ATP [cytosol] + H2O [cytosol] + 1,2-dioctadecanoyl-sn-glycerol 3-phosphate [cytosol] -> ADP [cytosol] + H+ [cytosol] + Phosphate [cytosol] + 1,2-dioctadecanoyl-sn-glycerol 3-phosphate [periplasm] | several | - | QWU49_RS05730 [WP_005825904_1] or QWU49_RS08405 [WP_034525326_1] | -
Phosphatidate transport via ABC system (n-C18:1, periplasm) | ATP [cytosol] + H2O [cytosol] + 1,2-dioctadec-11-enoyl-sn-glycerol 3-phosphate [cytosol] -> ADP [cytosol] + H+ [cytosol] + Phosphate [cytosol] + 1,2-dioctadec-11-enoyl-sn-glycerol 3-phosphate [periplasm] | several | - | QWU49_RS05730 [WP_005825904_1] or QWU49_RS08405 [WP_034525326_1] | -
Phenylacetic acid transport via sodium symport MSF | Sodium [periplasm] + Phenylacetic acid [periplasm] <-> Sodium [cytosol] + Phenylacetic acid [cytosol] | several | - | - | -
Phosphatidylethanolamine transport via ABC system (n-C12:0, periplasm) | ATP [cytosol] + H2O [cytosol] + Phosphatidylethanolamine (didodecanoyl, n-C12:0) [cytosol] -> ADP [cytosol] + H+ [cytosol] + Phosphate [cytosol] + Phosphatidylethanolamine (didodecanoyl, n-C12:0) [periplasm] | several | - | uvrA [WP_005825352_1] or QWU49_RS05730 [WP_005825904_1] or QWU49_RS08405 [WP_034525326_1] | -
Phosphatidylethanolamine transport via ABC system (n-C14:0, periplasm) | ATP [cytosol] + H2O [cytosol] + Phosphatidylethanolamine (ditetradecanoyl, n-C14:0) [cytosol] -> ADP [cytosol] + H+ [cytosol] + Phosphate [cytosol] + Phosphatidylethanolamine (ditetradecanoyl, n-C14:0) [periplasm] | several | - | QWU49_RS05730 [WP_005825904_1] or QWU49_RS08405 [WP_034525326_1] | -
Phosphatidylethanolamine transport via ABC system (n-C14:1, periplasm) | ATP [cytosol] + H2O [cytosol] + Phosphatidylethanolamine (ditetradec-7-enoyl, n-C14:1) [cytosol] -> ADP [cytosol] + H+ [cytosol] + Phosphate [cytosol] + Phosphatidylethanolamine (ditetradec-7-enoyl, n-C14:1) [periplasm] | several | - | QWU49_RS05730 [WP_005825904_1] or QWU49_RS08405 [WP_034525326_1] | -
Phosphatidylethanolamine transport via ABC system (n-C16:0, periplasm) | ATP [cytosol] + H2O [cytosol] + Phosphatidylethanolamine (dihexadecanoyl, n-C16:0) [cytosol] -> ADP [cytosol] + H+ [cytosol] + Phosphate [cytosol] + Phosphatidylethanolamine (dihexadecanoyl, n-C16:0) [periplasm] | several | - | uvrA [WP_005825352_1] or QWU49_RS05730 [WP_005825904_1] or QWU49_RS08405 [WP_034525326_1] | -
Phosphatidylethanolamine transport via ABC system (n-C16:1, periplasm) | ATP [cytosol] + H2O [cytosol] + Phosphatidylethanolamine (dihexadec-9enoyl, n-C16:1) [cytosol] -> ADP [cytosol] + H+ [cytosol] + Phosphate [cytosol] + Phosphatidylethanolamine (dihexadec-9enoyl, n-C16:1) [periplasm] | several | - | uvrA [WP_005825352_1] or QWU49_RS05730 [WP_005825904_1] or QWU49_RS08405 [WP_034525326_1] | -
Phosphatidylethanolamine transport via ABC system (n-C18:0, periplasm) | ATP [cytosol] + H2O [cytosol] + Phosphatidylethanolamine (dioctadecanoyl, n-C18:0) [cytosol] -> ADP [cytosol] + H+ [cytosol] + Phosphate [cytosol] + Phosphatidylethanolamine (dioctadecanoyl, n-C18:0) [periplasm] | several | - | uvrA [WP_005825352_1] or QWU49_RS05730 [WP_005825904_1] or QWU49_RS08405 [WP_034525326_1] | -
Phosphatidylethanolamine transport via ABC system (n-C18:1, periplasm) | ATP [cytosol] + H2O [cytosol] + Phosphatidylethanolamine (dioctadec-11-enoyl, n-C18:1) [cytosol] -> ADP [cytosol] + H+ [cytosol] + Phosphate [cytosol] + Phosphatidylethanolamine (dioctadec-11-enoyl, n-C18:1) [periplasm] | several | - | uvrA [WP_005825352_1] or QWU49_RS05730 [WP_005825904_1] or QWU49_RS08405 [WP_034525326_1] | -
Phosphatidylglycerol transport via ABC system (n-C12:0, periplasm) | ATP [cytosol] + H2O [cytosol] + Phosphatidylglycerol (didodecanoyl, n-C12:0) [cytosol] -> ADP [cytosol] + H+ [cytosol] + Phosphate [cytosol] + Phosphatidylglycerol (didodecanoyl, n-C12:0) [periplasm] | several | - | QWU49_RS05730 [WP_005825904_1] or QWU49_RS08405 [WP_034525326_1] | -
Phosphatidylglycerol transport via ABC system (n-C14:0, periplasm) | ATP [cytosol] + H2O [cytosol] + Phosphatidylglycerol (ditetradecanoyl, n-C14:0) [cytosol] -> ADP [cytosol] + H+ [cytosol] + Phosphate [cytosol] + Phosphatidylglycerol (ditetradecanoyl, n-C14:0) [periplasm] | several | - | QWU49_RS05730 [WP_005825904_1] or QWU49_RS08405 [WP_034525326_1] | -
Phosphatidylglycerol transport via ABC system (n-C14:1, periplasm) | ATP [cytosol] + H2O [cytosol] + Phosphatidylglycerol (ditetradec-7-enoyl, n-C14:1) [cytosol] -> ADP [cytosol] + H+ [cytosol] + Phosphate [cytosol] + Phosphatidylglycerol (ditetradec-7-enoyl, n-C14:1) [periplasm] | several | - | QWU49_RS05730 [WP_005825904_1] or QWU49_RS08405 [WP_034525326_1] | -
Phosphatidylglycerol transport via ABC system (n-C16:0, periplasm) | ATP [cytosol] + H2O [cytosol] + Phosphatidylglycerol (dihexadecanoyl, n-C16:0) [cytosol] -> ADP [cytosol] + H+ [cytosol] + Phosphate [cytosol] + Phosphatidylglycerol (dihexadecanoyl, n-C16:0) [periplasm] | several | - | QWU49_RS05730 [WP_005825904_1] or QWU49_RS08405 [WP_034525326_1] | -
Phosphatidylglycerol transport via ABC system (n-C16:1, periplasm) | ATP [cytosol] + H2O [cytosol] + Phosphatidylglycerol (dihexadec-9-enoyl, n-C16:1) [cytosol] -> ADP [cytosol] + H+ [cytosol] + Phosphate [cytosol] + Phosphatidylglycerol (dihexadec-9-enoyl, n-C16:1) [periplasm] | several | - | QWU49_RS05730 [WP_005825904_1] or QWU49_RS08405 [WP_034525326_1] | -
Phosphatidylglycerol transport via ABC system (n-C18:0, periplasm) | ATP [cytosol] + H2O [cytosol] + Phosphatidylglycerol (dioctadecanoyl, n-C18:0) [cytosol] -> ADP [cytosol] + H+ [cytosol] + Phosphate [cytosol] + Phosphatidylglycerol (dioctadecanoyl, n-C18:0) [periplasm] | several | - | QWU49_RS05730 [WP_005825904_1] or QWU49_RS08405 [WP_034525326_1] | -
Phosphatidylglycerol transport via ABC system (n-C18:1, periplasm) | ATP [cytosol] + H2O [cytosol] + Phosphatidylglycerol (dioctadec-11-enoyl, n-C18:1) [cytosol] -> ADP [cytosol] + H+ [cytosol] + Phosphate [cytosol] + Phosphatidylglycerol (dioctadec-11-enoyl, n-C18:1) [periplasm] | several | - | QWU49_RS05730 [WP_005825904_1] or QWU49_RS08405 [WP_034525326_1] | -
Phosphatidylglycerophosphate transport via ABC system (n-C12:0, periplasm) | ATP [cytosol] + H2O [cytosol] + Phosphatidylglycerophosphate (didodecanoyl, n-C12:0) [cytosol] -> ADP [cytosol] + H+ [cytosol] + Phosphate [cytosol] + Phosphatidylglycerophosphate (didodecanoyl, n-C12:0) [periplasm] | several | - | uvrA [WP_005825352_1] or QWU49_RS05730 [WP_005825904_1] or QWU49_RS08405 [WP_034525326_1] | -
Phosphatidylglycerophosphate transport via ABC system (n-C14:0, periplasm) | ATP [cytosol] + H2O [cytosol] + Phosphatidylglycerophosphate (ditetradecanoyl, n-C14:0) [cytosol] -> ADP [cytosol] + H+ [cytosol] + Phosphate [cytosol] + Phosphatidylglycerophosphate (ditetradecanoyl, n-C14:0) [periplasm] | several | - | QWU49_RS05730 [WP_005825904_1] or QWU49_RS08405 [WP_034525326_1] | -
Phosphatidylglycerophosphate transport via ABC system (n-C14:1, periplasm) | ATP [cytosol] + H2O [cytosol] + Phosphatidylglycerophosphate (ditetradec-7-enoyl, n-C14:1) [cytosol] -> ADP [cytosol] + H+ [cytosol] + Phosphate [cytosol] + Phosphatidylglycerophosphate (ditetradec-7-enoyl, n-C14:1) [periplasm] | several | - | QWU49_RS05730 [WP_005825904_1] or QWU49_RS08405 [WP_034525326_1] | -
Phosphatidylglycerophosphate transport via ABC system (n-C16:0, periplasm) | ATP [cytosol] + H2O [cytosol] + Phosphatidylglycerophosphate (dihexadecanoyl, n-C16:0) [cytosol] -> ADP [cytosol] + H+ [cytosol] + Phosphate [cytosol] + Phosphatidylglycerophosphate (dihexadecanoyl, n-C16:0) [periplasm] | several | - | uvrA [WP_005825352_1] or QWU49_RS05730 [WP_005825904_1] or QWU49_RS08405 [WP_034525326_1] | -
Phosphatidylglycerophosphate transport via ABC system (n-C16:1, periplasm) | ATP [cytosol] + H2O [cytosol] + Phosphatidylglycerophosphate (dihexadec-9-enoyl, n-C16:1) [cytosol] -> ADP [cytosol] + H+ [cytosol] + Phosphate [cytosol] + Phosphatidylglycerophosphate (dihexadec-9-enoyl, n-C16:1) [periplasm] | several | - | uvrA [WP_005825352_1] or QWU49_RS05730 [WP_005825904_1] or QWU49_RS08405 [WP_034525326_1] | -
Phosphatidylglycerophosphate transport via ABC system (n-C18:0, periplasm) | ATP [cytosol] + H2O [cytosol] + Phosphatidylglycerophosphate (dioctadecanoyl, n-C18:0) [cytosol] -> ADP [cytosol] + H+ [cytosol] + Phosphate [cytosol] + Phosphatidylglycerophosphate (dioctadecanoyl, n-C18:0) [periplasm] | several | - | uvrA [WP_005825352_1] or QWU49_RS05730 [WP_005825904_1] or QWU49_RS08405 [WP_034525326_1] | -
Phosphatidylglycerophosphate transport via ABC system (n-C18:1, periplasm) | ATP [cytosol] + H2O [cytosol] + Phosphatidylglycerophosphate (dioctadec-11-enoyl, n-C18:1) [cytosol] -> ADP [cytosol] + H+ [cytosol] + Phosphate [cytosol] + Phosphatidylglycerophosphate (dioctadec-11-enoyl, n-C18:1) [periplasm] | several | - | uvrA [WP_005825352_1] or QWU49_RS05730 [WP_005825904_1] or QWU49_RS08405 [WP_034525326_1] | -
Phosphate transport in via three Na+ symporter (periplasm) | 3 Sodium [periplasm] + Phosphate [periplasm] -> 3 Sodium [cytosol] + Phosphate [cytosol] | several | - | QWU49_RS03375 [WP_005830551_1] | -
Inorganic diphosphatase (one proton translocation) (periplasm) | H2O [cytosol] + Diphosphate [cytosol] -> 2 Phosphate [cytosol] + H+ [periplasm] | several | 3.6.1.1 | QWU49_RS05945 [WP_009037367_1] | -
H+/Propionate symporter (periplasm) | H+ [periplasm] + Propionate (n-C3:0) [periplasm] -> H+ [cytosol] + Propionate (n-C3:0) [cytosol] | several | - | - | -
L-Prolinylglycine (Pro-Gly) transport via ABC system (periplasm) | ATP [cytosol] + H2O [cytosol] + L-Prolinylglycine [periplasm] -> ADP [cytosol] + H+ [cytosol] + Phosphate [cytosol] + L-Prolinylglycine [cytosol] | several | - | - | -
Salmochelin S4 transport via ABC system periplasm | ATP [cytosol] + H2O [cytosol] + Salmochelin-S4 [cytosol] -> ADP [cytosol] + H+ [cytosol] + Phosphate [cytosol] + Salmochelin-S4 [periplasm] | several | - | QWU49_RS08405 [WP_034525326_1] | -
D-tartrate transport via proton symport (3 H) (periplasm) | 3 H+ [periplasm] + D-tartrate [periplasm] -> 3 H+ [cytosol] + D-tartrate [cytosol] | several | - | QWU49_RS06950 [WP_005828611_1] | -
Thymidine transport in via proton symport (periplasm) | H+ [periplasm] + Thymidine [periplasm] <-> H+ [cytosol] + Thymidine [cytosol] | several | - | QWU49_RS18405 [WP_005826918_1] | -
Toluene transport in via proton symport | H+ [periplasm] + Toluene [periplasm] -> H+ [cytosol] + Toluene [cytosol] | several | - | - | -
UHBZ1t LPAREN pp RPAREN | H+ [periplasm] + 4-Hydroxybenzoate [periplasm] <-> 4-Hydroxybenzoate [cytosol] + H+ [cytosol] | several | - | QWU49_RS10300 [WP_005826377_1] | -
Uridine transport in via proton symport (periplasm) | H+ [periplasm] + Uridine [periplasm] <-> H+ [cytosol] + Uridine [cytosol] | several | - | QWU49_RS18405 [WP_005826918_1] | -
L-valine transport via ABC system (periplasm) | ATP [cytosol] + H2O [cytosol] + L-Valine [periplasm] -> ADP [cytosol] + H+ [cytosol] + Phosphate [cytosol] + L-Valine [cytosol] | several | - | - | -
Xanthosine transport via proton symport (periplasm) | H+ [periplasm] + Xanthosine [periplasm] <-> H+ [cytosol] + Xanthosine [cytosol] | several | - | QWU49_RS18405 [WP_005826918_1] | -
D-xylose transport in via proton symport (periplasm) | H+ [periplasm] + D-Xylose [periplasm] -> H+ [cytosol] + D-Xylose [cytosol] | several | - | xylE [WP_005825537_1] or QWU49_RS11735 [WP_005827917_1] | -
Indole transport via proton symport, irreversible (periplasm) | H+ [cytosol] + Indole [cytosol] -> H+ [periplasm] + Indole [periplasm] | several | - | QWU49_RS01935 [WP_005824722_1] or QWU49_RS11320 [WP_005826657_1] or (QWU49_RS11325 [WP_005826654_1] and QWU49_RS11320 [WP_005826657_1]) | -
Indole transport via proton symport, reversible (periplasm) | H+ [periplasm] + Indole [periplasm] <-> H+ [cytosol] + Indole [cytosol] | several | - | - | -
Melibiose transport in via symport (periplasm) | H+ [periplasm] + Melibiose [periplasm] -> H+ [cytosol] + Melibiose [cytosol] | several | - | - | -
Melibiose transport in via antiport (periplasm) | Melibiose [cytosol] + H+ [periplasm] -> H+ [cytosol] + Melibiose [periplasm] | several | - | araJ [WP_005828346_1] | -

Subsystem: Transport, Inner Membrane